One subsystem of output_orthofinder_from_sf301 (PaulineGHG/aucomana), a genome-scale metabolic model of an organism or community that the file does not name: 3 reactions and 3 genes.

1. acetate kinase
   ATP + acetate ⇌ ADP + acetyl phosphate  (cytosol)
   Genes: EcHS_A2446

2. 5,10-methylene-tetrahydrofolate dehydrogenase; 5,10-methylene-tetrahydrofolate cyclohydrolase
   a 5,10-methenyltetrahydrofolate + H2O ⇌ an N10-formyltetrahydrofolate + H+  (cytosol)
   Genes: EcHS_A0603

3. formyltetrahydrofolate deformylase
   an N10-formyltetrahydrofolate + H2O → a tetrahydrofolate + formate + H+  (cytosol)
   Genes: EcHS_A1340

Subsystem: purine nucleobases degradation I (anaerobic)